Pathway: Metabolic pathways - Methyloceanibacter caenitepidi (part 5 of 7)
KEGG pathway mcg01100
Organism: Methyloceanibacter caenitepidi (Prokaryotes > Bacteria > Alphaproteobacteria > Methyloceanibacter)
Projected from a reference pathway through KEGG orthologs, so not all of it need apply to this organism.
Only part of this genome's gene assignments is listed here.

## Polyamine biosynthesis, arginine => agmatine => putrescine => spermidine (module M00133, partly present)
3. New starting compound: S-Adenosyl-L-methionine <=> S-Adenosylmethioninamine. S-Adenosyl-L-methionine + H+ <=> S-Adenosylmethioninamine + CO2 (R00178, EC 4.1.1.50). Catalysed by S-adenosylmethionine decarboxylase: GL4_0663.
4. S-Adenosylmethioninamine + Putrescine <=> Spermidine. S-Adenosylmethioninamine + Putrescine <=> 5'-Methylthioadenosine + Spermidine (R01920, EC 2.5.1.16). Catalysed by spermidine synthase: GL4_0664.

## Galactose degradation, Leloir pathway, galactose => alpha-D-glucose-1P (module M00632, partly present)
1. D-Galactose <=> alpha-D-Galactose (R10619, EC 5.1.3.3). Catalysed by aldose 1-epimerase: GL4_2771.
2. alpha-D-Galactose <=> alpha-D-Galactose 1-phosphate. Reaction R01092.
3. alpha-D-Galactose 1-phosphate + UDP-glucose <=> UDP-alpha-D-galactose + D-Glucose 1-phosphate. Reaction R00955.
4. UDP-alpha-D-galactose <=> UDP-glucose. UDP-glucose <=> UDP-alpha-D-galactose (R00291, EC 5.1.3.2). Catalysed by UDP-glucose 4-epimerase: GL4_0254.

## Guanine ribonucleotide degradation, GMP => Urate (module M00959, partly present)
1. GMP <=> Guanosine. GMP + H2O <=> Guanosine + Orthophosphate (R01227, EC 3.1.3.5). Catalysed by 5'/3'-nucleotidase: GL4_1830.
2. Guanosine <=> Guanine. Guanosine + Orthophosphate <=> Guanine + alpha-D-Ribose 1-phosphate (R02147, EC 2.4.2.1). Catalysed by purine-nucleoside/S-methyl-5'-thioadenosine phosphorylase / adenosine deaminase: GL4_2698.
3. Guanine <=> Xanthine. Reaction R01676.
4. Xanthine <=> Urate. Reaction R02103 or R02107.

## UDP-MurNAc biosynthesis, anhMurNAc => UDP-MurNAc (module M00996, partly present)
1. 1,6-Anhydro-N-acetyl-beta-muramate <=> N-Acetylmuramic acid 6-phosphate. Reaction R12755.
2. N-Acetylmuramic acid 6-phosphate <=> N-Acetylmuramate. Reaction R11785.
3. N-Acetylmuramate <=> N-Acetylmuramic acid alpha-1-phosphate. N-Acetylmuramate + ATP <=> N-Acetylmuramic acid alpha-1-phosphate + ADP (R11024, EC 2.7.1.221). Catalysed by N-acetylmuramate 1-kinase: GL4_0568.
4. N-Acetylmuramic acid alpha-1-phosphate <=> UDP-N-acetylmuramate. N-Acetylmuramic acid alpha-1-phosphate + UTP <=> UDP-N-acetylmuramate + Diphosphate (R11025, EC 2.7.7.99). Catalysed by N-acetyl-alpha-D-muramate 1-phosphate uridylyltransferase: GL4_0567.

## Further reactions
* (S)-2,3-Epoxysqualene <=> Cycloartenol (R03200, EC 5.4.99.8). Catalysed by cycloartenol synthase: GL4_3110.
* 3-Oxopropanoate <=> 3-Hydroxypropanoate. 3-Hydroxypropanoate + NADP+ <=> 3-Oxopropanoate + NADPH + H+ (R09289, EC 1.1.1.-). Catalysed by 3-hydroxypropanoate dehydrogenase: GL4_0494.
* 3-Hydroxypropionyl-CoA <=> Propenoyl-CoA. 3-Hydroxypropionyl-CoA <=> Propenoyl-CoA + H2O (R03045, EC 4.2.1.17). Catalysed by enoyl-CoA hydratase: GL4_0685; 3-hydroxyacyl-CoA dehydrogenase / enoyl-CoA hydratase / 3-hydroxybutyryl-CoA epimerase: GL4_1718.
* Propenoyl-CoA <=> Propanoyl-CoA. Propanoyl-CoA + NADP+ <=> Propenoyl-CoA + NADPH + H+ (R00919, EC 1.3.1.-). Catalysed by acrylyl-CoA reductase (NADPH): GL4_2958.
* (3S)-Citramalyl-CoA <=> Acetyl-CoA + Pyruvate (R00237, EC 4.1.3.25). Catalysed by malyl-CoA/(S)-citramalyl-CoA lyase: GL4_3371.
* trans,trans-Farnesyl diphosphate <=> Presqualene diphosphate. 2 trans,trans-Farnesyl diphosphate <=> Diphosphate + Presqualene diphosphate (R00702, EC 2.5.1.96). Catalysed by 4,4'-diapophytoene synthase: GL4_3107.
* Squalene <=> (S)-2,3-Epoxysqualene. Squalene + Oxygen + [Reduced NADPH---hemoprotein reductase] <=> (S)-2,3-Epoxysqualene + [Oxidized NADPH---hemoprotein reductase] + H2O (R02874, EC 1.14.14.17). Catalysed by squalene monooxygenase: GL4_3111.
* 2-Hydroxymuconate <=> gamma-Oxalocrotonate (R03966, EC 5.3.2.6). Catalysed by 4-oxalocrotonate tautomerase: GL4_0575.
* 2-Hydroxy-5-methyl-cis,cis-muconate <=> 2-Oxo-5-methyl-cis-muconate (R05389, EC 5.3.2.6). Catalysed by 4-oxalocrotonate tautomerase: GL4_0575.
* 2-Oxoglutarate <=> L-Glutamate. L-Glutamate + NADP+ + H2O <=> 2-Oxoglutarate + Ammonia + NADPH + H+ (R00248, EC 1.4.1.13). Catalysed by glutamate synthase (NADPH) small chain: GL4_3123.
* 5'-Methylthioadenosine <=> S-Methyl-5-thio-D-ribose 1-phosphate. 5'-Methylthioadenosine + Orthophosphate <=> Adenine + S-Methyl-5-thio-D-ribose 1-phosphate (R01402, EC 2.4.2.28). Catalysed by 5'-methylthioadenosine phosphorylase: GL4_2716; purine-nucleoside/S-methyl-5'-thioadenosine phosphorylase / adenosine deaminase: GL4_2698.
* S-Methyl-5-thio-D-ribose 1-phosphate <=> S-Methyl-5-thio-D-ribulose 1-phosphate (R04420, EC 5.3.1.23). Catalysed by methylthioribose-1-phosphate isomerase: GL4_2714.
* Geranylgeranyl diphosphate <=> Prephytoene diphosphate. 2 Geranylgeranyl diphosphate <=> Diphosphate + Prephytoene diphosphate (R02065, EC 2.5.1.32). Catalysed by 15-cis-phytoene synthase: GL4_1837.
* Prephytoene diphosphate <=> 15-cis-Phytoene. Prephytoene diphosphate <=> Diphosphate + 15-cis-Phytoene (R04218, EC 2.5.1.32). Catalysed by 15-cis-phytoene synthase: GL4_1837.
* (5S,6S)-6-Amino-5-hydroxycyclohexa-1,3-diene-1-carboxylate <=> (1R,6S)-6-Amino-5-oxocyclohex-2-ene-1-carboxylate (R09707, EC 5.3.3.17). Catalysed by trans-2,3-dihydro-3-hydroxyanthranilate isomerase: GL4_2770.
* 5-Oxopentanoate <=> Glutarate. 5-Oxopentanoate + NAD+ + H2O <=> Glutarate + NADH + H+ (R02401, EC 1.2.1.20). Catalysed by succinate-semialdehyde dehydrogenase / glutarate-semialdehyde dehydrogenase: GL4_2480.
* GTP <=> 2,5-Diamino-6-(5-phospho-D-ribosylamino)pyrimidin-4(3H)-one. GTP + 4 H2O <=> Formate + 2,5-Diamino-6-(5-phospho-D-ribosylamino)pyrimidin-4(3H)-one + 2 Orthophosphate (R00425, EC 3.5.4.25). Catalysed by 3,4-dihydroxy 2-butanone 4-phosphate synthase / GTP cyclohydrolase II: GL4_2652.
* 2,5-Diamino-6-(5-phospho-D-ribosylamino)pyrimidin-4(3H)-one <=> 5-Amino-6-(5'-phosphoribosylamino)uracil. 2,5-Diamino-6-(5-phospho-D-ribosylamino)pyrimidin-4(3H)-one + H2O <=> 5-Amino-6-(5'-phosphoribosylamino)uracil + Ammonia (R03459, EC 3.5.4.26). Catalysed by diaminohydroxyphosphoribosylaminopyrimidine deaminase / 5-amino-6-(5-phosphoribosylamino)uracil reductase: GL4_1971.
* 5-Amino-6-(5'-phosphoribosylamino)uracil <=> 5-Amino-6-(5'-phospho-D-ribitylamino)uracil. 5-Amino-6-(5'-phospho-D-ribitylamino)uracil + NADP+ <=> 5-Amino-6-(5'-phosphoribosylamino)uracil + NADPH + H+ (R03458, EC 1.1.1.193). Catalysed by diaminohydroxyphosphoribosylaminopyrimidine deaminase / 5-amino-6-(5-phosphoribosylamino)uracil reductase: GL4_1971.
* D-Ribulose 5-phosphate <=> L-3,4-Dihydroxybutan-2-one 4-phosphate. D-Ribulose 5-phosphate <=> L-3,4-Dihydroxybutan-2-one 4-phosphate + Formate (R07281, EC 4.1.99.12). Catalysed by 3,4-dihydroxy 2-butanone 4-phosphate synthase / GTP cyclohydrolase II: GL4_2652.
* 6,7-Dimethyl-8-(D-ribityl)lumazine <=> Riboflavin. 2 6,7-Dimethyl-8-(D-ribityl)lumazine <=> Riboflavin + 5-Amino-6-(1-D-ribitylamino)uracil (R00066, EC 2.5.1.9). Catalysed by riboflavin synthase: GL4_1972.
* Riboflavin <=> FMN. ATP + Riboflavin <=> ADP + FMN (R00549, EC 2.7.1.26). Catalysed by riboflavin kinase / FMN adenylyltransferase: GL4_0955.
* FMN <=> FAD. ATP + FMN <=> Diphosphate + FAD (R00161, EC 2.7.7.2). Catalysed by riboflavin kinase / FMN adenylyltransferase: GL4_0955.
* Demethylmenaquinol <=> Menaquinol. Demethylmenaquinol + S-Adenosyl-L-methionine <=> Menaquinol + S-Adenosyl-L-homocysteine (R09736, EC 2.1.1.163). Catalysed by demethylmenaquinone methyltransferase / 2-methoxy-6-polyprenyl-1,4-benzoquinol methylase: GL4_0687.
* 5-Carboxy-2-pentenoyl-CoA <=> (3S)-3-Hydroxyadipyl-CoA. 5-Carboxy-2-pentenoyl-CoA + H2O <=> (3S)-3-Hydroxyadipyl-CoA (R06942, EC 4.2.1.17). Catalysed by enoyl-CoA hydratase: GL4_0685; 3-hydroxyacyl-CoA dehydrogenase / enoyl-CoA hydratase / 3-hydroxybutyryl-CoA epimerase: GL4_1718.
* (3S)-3-Hydroxyadipyl-CoA <=> 3-Oxoadipyl-CoA. (3S)-3-Hydroxyadipyl-CoA + NAD+ <=> 3-Oxoadipyl-CoA + NADH + H+ (R06941, EC 1.1.1.157, 1.1.1.35). Catalysed by 3-hydroxybutyryl-CoA dehydrogenase: GL4_3328; 3-hydroxyacyl-CoA dehydrogenase / enoyl-CoA hydratase / 3-hydroxybutyryl-CoA epimerase: GL4_1718.
* Coproporphyrin III <=> Fe-coproporphyrin III. Fe-coproporphyrin III + 2 H+ <=> Coproporphyrin III + Fe2+ (R11329, EC 4.99.1.9). Catalysed by protoporphyrin/coproporphyrin ferrochelatase: GL4_3139.
* (Z)-But-2-ene-1,2,3-tricarboxylate <=> (2S,3R)-3-Hydroxybutane-1,2,3-tricarboxylate. (2S,3R)-3-Hydroxybutane-1,2,3-tricarboxylate <=> (Z)-But-2-ene-1,2,3-tricarboxylate + H2O (R04425, EC 4.2.1.99). Catalysed by aconitate hydratase A / 2-methylisocitrate dehydratase: GL4_0055.
* L-Leucine <=> 4-Methyl-2-oxopentanoate. L-Leucine + 2-Oxoglutarate <=> 4-Methyl-2-oxopentanoate + L-Glutamate (R01090, EC 2.6.1.42). Catalysed by branched-chain amino acid aminotransferase: GL4_2687.
* Oxaloacetate <=> L-Aspartate. L-Aspartate + 2-Oxoglutarate <=> Oxaloacetate + L-Glutamate (R00355, EC 2.6.1.1). Catalysed by aspartate aminotransferase: GL4_2621.
* CO2 <=> Formylmethanofuran. Formylmethanofuran + 2 Oxidized ferredoxin + H2O <=> Methanofuran + 2 Reduced ferredoxin + CO2 + 2 H+ (R03015, EC 1.2.7.12). Catalysed by formylmethanofuran dehydrogenase subunit A: GL4_1793; formylmethanofuran dehydrogenase subunit B: GL4_1792; formylmethanofuran dehydrogenase subunit C: GL4_1795.
* Formylmethanofuran <=> 5-Formyl-5,6,7,8-tetrahydromethanopterin. Formylmethanofuran + 5,6,7,8-Tetrahydromethanopterin <=> Methanofuran + 5-Formyl-5,6,7,8-tetrahydromethanopterin (R03390, EC 2.3.1.101). Catalysed by formylmethanofuran--tetrahydromethanopterin N-formyltransferase: GL4_1794.
* 5-Formyl-5,6,7,8-tetrahydromethanopterin <=> 5,10-Methenyltetrahydromethanopterin. 5,10-Methenyltetrahydromethanopterin + H2O <=> 5-Formyl-5,6,7,8-tetrahydromethanopterin + H+ (R03464, EC 3.5.4.27). Catalysed by methenyltetrahydromethanopterin cyclohydrolase: GL4_1786.
* Glycine <=> 5-Aminolevulinate. Succinyl-CoA + Glycine <=> 5-Aminolevulinate + CoA + CO2 (R00830, EC 2.3.1.37). Catalysed by 5-aminolevulinate synthase: GL4_3176.
* Sirohydrochlorin <=> Siroheme. Siroheme + 2 H+ <=> Fe2+ + Sirohydrochlorin (R02864, EC 4.99.1.4). Catalysed by uroporphyrin-III C-methyltransferase / precorrin-2 dehydrogenase / sirohydrochlorin ferrochelatase: GL4_0883.
* N-Acetyl-L-citrulline <=> L-Citrulline. N-Acetyl-L-citrulline + H2O <=> Acetate + L-Citrulline (R09107, EC 3.5.1.16). Catalysed by acetylornithine deacetylase: GL4_0839.
* Anthraniloyl-CoA <=> 2-Methylquinolin-4-ol. Anthraniloyl-CoA + 2 Malonyl-CoA <=> 2-Methylquinolin-4-ol + 3 CO2 + 3 CoA (R12049, EC 2.3.1.-). Catalysed by acyl carrier protein: GL4_2164.
* Indoleglycerol phosphate <=> Indole. Indoleglycerol phosphate <=> Indole + D-Glyceraldehyde 3-phosphate (R02340, EC 4.2.1.20). Catalysed by tryptophan synthase alpha chain: GL4_0561; tryptophan synthase beta chain: GL4_0560.
* Acetate <=> Acetyl phosphate. ATP + Acetate <=> ADP + Acetyl phosphate (R00315, EC 2.7.2.1). Catalysed by acetate kinase: GL4_0383.
* Acetate <=> Acetyl-CoA. ATP + Acetate + CoA <=> AMP + Diphosphate + Acetyl-CoA (R00235, EC 6.2.1.1). Catalysed by acetyl-CoA synthetase: GL4_0367.
* L-Gulonate <=> L-Gulono-1,4-lactone. L-Gulono-1,4-lactone + H2O <=> L-Gulonate (R02933, EC 3.1.1.17). Catalysed by gluconolactonase: GL4_1419.
* 5,10-Methylenetetrahydrofolate <=> 5-Methyltetrahydrofolate. 5-Methyltetrahydrofolate + NAD+ <=> 5,10-Methylenetetrahydrofolate + NADH + H+ (R07168, EC 1.5.1.54). Catalysed by methylenetetrahydrofolate reductase (NADH): GL4_1543.
* UDP-N-acetyl-alpha-D-glucosamine <=> UDP-2-acetamido-4-dehydro-2,6-dideoxyglucose. UDP-N-acetyl-alpha-D-glucosamine <=> UDP-2-acetamido-4-dehydro-2,6-dideoxyglucose + H2O (R10266, EC 4.2.1.135). Catalysed by UDP-N-acetylglucosamine 4,6-dehydratase: GL4_0935.
* 7,8-Dihydroneopterin 3'-triphosphate <=> 6-Pyruvoyltetrahydropterin. 7,8-Dihydroneopterin 3'-triphosphate <=> 6-Pyruvoyltetrahydropterin + Triphosphate (R04286, EC 4.2.3.12). Catalysed by 6-pyruvoyltetrahydropterin/6-carboxytetrahydropterin synthase: GL4_2124.
* Ammonia <=> L-Glutamine. ATP + L-Glutamate + Ammonia <=> ADP + Orthophosphate + L-Glutamine (R00253, EC 6.3.1.2). Catalysed by glutamine synthetase: GL4_0793, GL4_2785.
* (2R)-3-Sulfolactate <=> 3-Sulfopyruvate. (2R)-3-Sulfolactate + NAD+ <=> 3-Sulfopyruvate + NADH + H+ (R07136, EC 1.1.1.37). Catalysed by malate dehydrogenase: GL4_0105.
* L-Tyrosine <=> 3-(4-Hydroxyphenyl)pyruvate. L-Tyrosine + 2-Oxoglutarate <=> 3-(4-Hydroxyphenyl)pyruvate + L-Glutamate (R00734, EC 2.6.1.1, 2.6.1.9). Catalysed by aspartate aminotransferase: GL4_2621; histidinol-phosphate aminotransferase: GL4_0020.
* Acetoacetate <=> (R)-3-Hydroxybutanoate. (R)-3-Hydroxybutanoate + NAD+ <=> Acetoacetate + NADH + H+ (R01361, EC 1.1.1.30). Catalysed by 3-hydroxybutyrate dehydrogenase: GL4_3321.
* 8-Amino-7-(carboxyamino)nonanoate <=> Dethiobiotin. 8-Amino-7-(carboxyamino)nonanoate + ATP <=> Dethiobiotin + ADP + Orthophosphate (R12934, EC 6.3.3.3). Catalysed by dethiobiotin synthetase: GL4_1639.
* D-Glucose 1-phosphate <=> CDP-glucose. CTP + D-Glucose 1-phosphate <=> Diphosphate + CDP-glucose (R00956, EC 2.7.7.33). Catalysed by glucose-1-phosphate cytidylyltransferase: GL4_0209.
* L-Histidine <=> Hercynine. L-Histidine + 3 S-Adenosyl-L-methionine + H+ <=> Hercynine + 3 S-Adenosyl-L-homocysteine (R01169, EC 2.1.1.44). Catalysed by L-histidine Nalpha-methyltransferase: GL4_0666.
* UDP-2-acetamido-2-deoxy-alpha-D-ribo-hex-3-uluronate <=> UDP-2-acetamido-3-amino-2,3-dideoxy-alpha-D-glucuronate. UDP-2-acetamido-2-deoxy-alpha-D-ribo-hex-3-uluronate + L-Glutamate <=> UDP-2-acetamido-3-amino-2,3-dideoxy-alpha-D-glucuronate + 2-Oxoglutarate (R10141, EC 2.6.1.98). Catalysed by UDP-2-acetamido-2-deoxy-ribo-hexuluronate aminotransferase: GL4_0223.
* 1-Acyl-sn-glycerol 3-phosphate <=> Phosphatidate. Phosphatidate + CoA <=> 1-Acyl-sn-glycerol 3-phosphate + Acyl-CoA (R02241, EC 2.3.1.51). Catalysed by 1-acyl-sn-glycerol-3-phosphate acyltransferase: GL4_0011.
* dTDP-4-oxo-6-deoxy-D-glucose <=> dTDP-4-dehydro-beta-L-rhamnose (R06514, EC 5.1.3.13). Catalysed by dTDP-4-dehydrorhamnose 3,5-epimerase: GL4_0210.
* (S)-1-Pyrroline-5-carboxylate <=> L-Proline. L-Proline + NAD+ <=> (S)-1-Pyrroline-5-carboxylate + NADH + H+ (R01248, EC 1.5.1.2). Catalysed by pyrroline-5-carboxylate reductase: GL4_2693.
* 4-Amino-5-hydroxymethyl-2-methylpyrimidine <=> 4-Amino-2-methyl-5-(phosphooxymethyl)pyrimidine. ATP + 4-Amino-5-hydroxymethyl-2-methylpyrimidine <=> ADP + 4-Amino-2-methyl-5-(phosphooxymethyl)pyrimidine (R03471, EC 2.7.1.49). Catalysed by hydroxymethylpyrimidine/phosphomethylpyrimidine kinase: GL4_1653.
* Prephenate <=> 3-(4-Hydroxyphenyl)pyruvate. Prephenate + NAD+ <=> 3-(4-Hydroxyphenyl)pyruvate + CO2 + NADH + H+ (R01728, EC 1.3.1.12). Catalysed by cyclohexadieny/prephenate dehydrogenase: GL4_0021.
* Succinate semialdehyde <=> Succinate. Succinate semialdehyde + NAD+ + H2O <=> Succinate + NADH + H+ (R00713, EC 1.2.1.16). Catalysed by succinate-semialdehyde dehydrogenase / glutarate-semialdehyde dehydrogenase: GL4_2480.
* Succinate semialdehyde <=> Succinate. Succinate semialdehyde + NADP+ + H2O <=> Succinate + NADPH + H+ (R00714, EC 1.2.1.16, 1.2.1.79). Catalysed by succinate-semialdehyde dehydrogenase / glutarate-semialdehyde dehydrogenase: GL4_2480.
* L-Arogenate <=> L-Tyrosine. L-Arogenate + NAD+ <=> L-Tyrosine + CO2 + NADH + H+ (R00732, EC 1.3.1.43). Catalysed by cyclohexadieny/prephenate dehydrogenase: GL4_0021.
* L-Arogenate <=> L-Phenylalanine. L-Arogenate <=> L-Phenylalanine + H2O + CO2 (R00691, EC 4.2.1.51). Catalysed by prephenate dehydratase: GL4_0754.
* UDP-glucuronate <=> UDP-D-xylose. UDP-glucuronate <=> UDP-D-xylose + CO2 (R01384, EC 4.1.1.35). Catalysed by UDP-glucuronate decarboxylase: GL4_1629.
* UDP-glucose <=> UDP-6-sulfoquinovose. UDP-glucose + Sulfite <=> UDP-6-sulfoquinovose + H2O (R05775, EC 3.13.1.1). Catalysed by UDP-sulfoquinovose synthase: GL4_0235, GL4_2808.
* L-Ornithine <=> Putrescine. L-Ornithine <=> Putrescine + CO2 (R00670, EC 4.1.1.17). Catalysed by ornithine decarboxylase: GL4_2511.
* Nitrate <=> Nitrite. Nitrate + Hydroquinone <=> Nitrite + Quinone + H2O (R09497, EC 1.7.5.1). Catalysed by nitrate reductase / nitrite oxidoreductase, alpha subunit: GL4_1119; nitrate reductase / nitrite oxidoreductase, beta subunit: GL4_1120; nitrate reductase gamma subunit: GL4_1122.
* Methanol <=> Formaldehyde. Methanol + 2 Ferricytochrome cL <=> Formaldehyde + 2 Ferrocytochrome cL + 2 H+ (R01146, EC 1.1.2.7). Catalysed by methanol dehydrogenase (cytochrome c) subunit 1: GL4_0421; methanol dehydrogenase (cytochrome c) subunit 2: GL4_0424.
* Starch <=> D-Glucose 1-phosphate. Starch + Orthophosphate <=> Amylose + D-Glucose 1-phosphate (R02111, EC 2.4.1.1). Catalysed by 4-alpha-glucanotransferase: GL4_2753.
* D-Glucose 1-phosphate <=> D-Glucose 6-phosphate (R08639, EC 5.4.2.2). Catalysed by phosphomannomutase / phosphoglucomutase: GL4_2526.
* Thiosulfate <=> Tetrathionate. 2 Thiosulfate + 2 Ferricytochrome c <=> Tetrathionate + 2 Ferrocytochrome c (R00029, EC 1.8.2.2). Catalysed by thiosulfate dehydrogenase: GL4_2534.
* Hexadecanoic acid <=> Palmitoyl-CoA. ATP + Hexadecanoic acid + CoA <=> AMP + Palmitoyl-CoA + Diphosphate (R01280, EC 6.2.1.3). Catalysed by long-chain-fatty-acid---CoA ligase: GL4_1721.
* Ubiquinone + NADH + H+ => Ubiquinol + NAD+. Ubiquinone + NADH + H+ + 4 H+ <=> Ubiquinol + NAD+ + 4 H+ (R11945, EC 7.1.1.2). Catalysed by NADH-quinone oxidoreductase subunit A: GL4_2067; NADH-quinone oxidoreductase subunit B: GL4_2068; NADH-quinone oxidoreductase subunit C: GL4_2069; NADH-quinone oxidoreductase subunit D: GL4_2071; NADH-quinone oxidoreductase subunit E: GL4_2072; NADH-quinone oxidoreductase subunit F: GL4_2073; NADH-quinone oxidoreductase subunit G: GL4_2074; NADH-quinone oxidoreductase subunit H: GL4_2075; NADH-quinone oxidoreductase subunit I: GL4_2076; NADH-quinone oxidoreductase subunit J: GL4_2077; NADH-quinone oxidoreductase subunit K: GL4_2078; NADH-quinone oxidoreductase subunit L: GL4_2079; NADH-quinone oxidoreductase subunit M: GL4_2080; NADH-quinone oxidoreductase subunit N: GL4_2081.
* D-Ribose 5-phosphate <=> 5-Phospho-alpha-D-ribose 1-diphosphate. ATP + D-Ribose 5-phosphate <=> AMP + 5-Phospho-alpha-D-ribose 1-diphosphate (R01049, EC 2.7.6.1). Catalysed by ribose-phosphate pyrophosphokinase: GL4_2700.
* Thiosulfate <=> Sulfate. Thiosulfate + 5 H2O + 8 Ferricytochrome c <=> 2 Sulfate + 8 Ferrocytochrome c + 10 H+ (R10151). Catalysed by sulfur-oxidizing protein SoxY: GL4_0544.
* Hydrogen sulfide <=> Sulfur. Hydrogen sulfide + 2 Ferricytochrome c <=> Sulfur + 2 Ferrocytochrome c + 2 H+ (R09499, EC 1.8.2.3). Catalysed by sulfide dehydrogenase [flavocytochrome c] flavoprotein chain: GL4_0655; cytochrome subunit of sulfide dehydrogenase: GL4_0654.
* 2-Oxoadipate <=> Glutaryl-CoA. 2-Oxoadipate + CoA + NAD+ <=> Glutaryl-CoA + CO2 + NADH + H+ (R01933, EC 1.2.1.-). Catalysed by dihydrolipoyl dehydrogenase: GL4_2138; 2-oxoglutarate dehydrogenase E2 component (dihydrolipoamide succinyltransferase): GL4_0109.
* Presqualene diphosphate <=> 4,4'-Diapophytoene. Presqualene diphosphate <=> 4,4'-Diapophytoene + Diphosphate (R09793, EC 2.5.1.96). Catalysed by 4,4'-diapophytoene synthase: GL4_3107.
* Malonyl-[acyl-carrier protein] + Hexadecanoyl-[acp] <=> 3-Oxostearoyl-[acp]. Hexadecanoyl-[acp] + Malonyl-[acyl-carrier protein] <=> 3-Oxostearoyl-[acp] + Acyl-carrier protein + CO2 (R07762, EC 2.3.1.179, 2.3.1.41). Catalysed by 3-oxoacyl-[acyl-carrier-protein] synthase I: GL4_0697; 3-oxoacyl-[acyl-carrier-protein] synthase II: GL4_2163.
* (3R)-3-Hydroxyoctadecanoyl-[acyl-carrier protein] <=> (2E)-Octadecenoyl-[acp]. (3R)-3-Hydroxyoctadecanoyl-[acyl-carrier protein] <=> (2E)-Octadecenoyl-[acp] + H2O (R07764, EC 2.3.1.-, 4.2.1.-). Catalysed by 3-hydroxyacyl-[acyl-carrier-protein] dehydratase: GL4_2100.
* Retinol <=> Retinal. Retinol + NAD+ <=> Retinal + NADH + H+ (R02124, EC 1.1.1.1). Catalysed by alcohol dehydrogenase, propanol-preferring: GL4_0818.
* CoA <=> Acyl-carrier protein. CoA + Apo-[acyl-carrier protein] <=> Adenosine 3',5'-bisphosphate + Acyl-carrier protein (R01625, EC 2.7.8.7). Catalysed by holo-[acyl-carrier protein] synthase: GL4_1951.
* Pantetheine 4'-phosphate <=> Dephospho-CoA. Dephospho-CoA + H2O <=> Pantetheine 4'-phosphate + AMP (R03036, EC 3.6.1.9). Catalysed by nucleoside triphosphate diphosphatase: GL4_2151.
* Butanoyl-CoA <=> Acetoacetyl-CoA. Butanoyl-CoA + Acetoacetate <=> Butanoic acid + Acetoacetyl-CoA (R01365, EC 2.8.3.9). Catalysed by acetate CoA/acetoacetate CoA-transferase alpha subunit: GL4_1314; acetate CoA/acetoacetate CoA-transferase beta subunit: GL4_1315.
* Acetoacetyl-CoA <=> Acetoacetate. Acetoacetyl-CoA + Acetate <=> Acetoacetate + Acetyl-CoA (R01359, EC 2.8.3.8). Catalysed by acetate CoA/acetoacetate CoA-transferase alpha subunit: GL4_1314; acetate CoA/acetoacetate CoA-transferase beta subunit: GL4_1315.
* Acetoacetyl-CoA <=> (S)-3-Hydroxybutanoyl-CoA. (S)-3-Hydroxybutanoyl-CoA + NADP+ <=> Acetoacetyl-CoA + NADPH + H+ (R01976, EC 1.1.1.157). Catalysed by 3-hydroxybutyryl-CoA dehydrogenase: GL4_3328.
* (S)-3-Hydroxybutanoyl-CoA <=> (R)-3-Hydroxybutanoyl-CoA (R03276, EC 5.1.2.3). Catalysed by 3-hydroxyacyl-CoA dehydrogenase / enoyl-CoA hydratase / 3-hydroxybutyryl-CoA epimerase: GL4_1718.
* (R)-3-Hydroxybutanoyl-CoA <=> Poly-beta-hydroxybutyrate. n (R)-3-Hydroxybutanoyl-CoA <=> Poly-beta-hydroxybutyrate + n CoA (R04254, EC 2.3.1.304). Catalysed by poly[(R)-3-hydroxyalkanoate] polymerase subunit PhaC: GL4_2011.
* Poly-beta-hydroxybutyrate <=> (R)-3-((R)-3-Hydroxybutanoyloxy)butanoate. Poly-beta-hydroxybutyrate + H2O <=> Poly[(R)-3-hydroxybutanoate]x + (R)-3-((R)-3-Hydroxybutanoyloxy)butanoate (R05118, EC 3.1.1.75). Catalysed by poly(3-hydroxybutyrate) depolymerase: GL4_0674.
* L-Glutamate <=> L-Glutamine. L-Glutamine + H2O <=> L-Glutamate + Ammonia (R00256, EC 3.5.1.2, 6.3.5.5). Catalysed by glutaminase: GL4_1600; carbamoyl-phosphate synthase large subunit: GL4_1378; carbamoyl-phosphate synthase small subunit: GL4_1379; phosphoribosylformylglycinamidine synthase subunit PurQ / glutaminase: GL4_1701.
* L-Glutamate <=> D-Glutamate (R00260, EC 5.1.1.3). Catalysed by glutamate racemase: GL4_0773.
* 2-Oxoglutarate <=> L-Glutamate. 2 L-Glutamate + NADP+ <=> L-Glutamine + 2-Oxoglutarate + NADPH + H+ (R00114, EC 1.4.1.13). Catalysed by glutamate synthase (NADPH) small chain: GL4_3123.
* L-Glutamate <=> (S)-1-Pyrroline-5-carboxylate. (S)-1-Pyrroline-5-carboxylate + NAD+ + 2 H2O <=> L-Glutamate + NADH + H+ (R00707, EC 1.2.1.88). Catalysed by RHH-type transcriptional regulator, proline utilization regulon repressor / proline dehydrogenase / delta 1-pyrroline-5-carboxylate dehydrogenase: GL4_2240.
* (4R)-4-Hydroxy-2-oxoglutarate <=> L-erythro-4-Hydroxyglutamate. L-erythro-4-Hydroxyglutamate + 2-Oxoglutarate <=> (4R)-4-Hydroxy-2-oxoglutarate + L-Glutamate (R05052, EC 2.6.1.1). Catalysed by aspartate aminotransferase: GL4_2621.
* L-erythro-4-Hydroxyglutamate <=> L-1-Pyrroline-3-hydroxy-5-carboxylate. L-1-Pyrroline-3-hydroxy-5-carboxylate + NAD+ + 2 H2O <=> L-erythro-4-Hydroxyglutamate + NADH + H+ (R04444, EC 1.2.1.88). Catalysed by RHH-type transcriptional regulator, proline utilization regulon repressor / proline dehydrogenase / delta 1-pyrroline-5-carboxylate dehydrogenase: GL4_2240.
* L-erythro-4-Hydroxyglutamate <=> L-1-Pyrroline-3-hydroxy-5-carboxylate. L-1-Pyrroline-3-hydroxy-5-carboxylate + NADP+ + 2 H2O <=> L-erythro-4-Hydroxyglutamate + NADPH + H+ (R04445, EC 1.2.1.88). Catalysed by RHH-type transcriptional regulator, proline utilization regulon repressor / proline dehydrogenase / delta 1-pyrroline-5-carboxylate dehydrogenase: GL4_2240.
* L-erythro-4-Hydroxyglutamate <=> L-4-Hydroxyglutamate semialdehyde. L-erythro-4-Hydroxyglutamate + NADH + H+ <=> L-4-Hydroxyglutamate semialdehyde + NAD+ + H2O (R05051, EC 1.2.1.88). Catalysed by RHH-type transcriptional regulator, proline utilization regulon repressor / proline dehydrogenase / delta 1-pyrroline-5-carboxylate dehydrogenase: GL4_2240.
* (4R)-4-Hydroxy-2-oxoglutarate <=> L-erythro-4-Hydroxyglutamate. D-Aspartate + (4R)-4-Hydroxy-2-oxoglutarate <=> Oxaloacetate + L-erythro-4-Hydroxyglutamate (R05053, EC 2.6.1.21). Catalysed by D-alanine transaminase: GL4_1632.
* Glyoxylate <=> Glycolate. Glycolate + Acceptor <=> Glyoxylate + Reduced acceptor (R00476, EC 1.1.99.14). Catalysed by glycolate dehydrogenase FAD-linked subunit: GL4_0937; glycolate dehydrogenase FAD-binding subunit: GL4_0938; glycolate dehydrogenase iron-sulfur subunit: GL4_0939.
* L-Serine + Glyoxylate <=> Glycine + Hydroxypyruvate. L-Serine + Pyruvate <=> Hydroxypyruvate + L-Alanine (R00585, EC 2.6.1.51). Catalysed by alanine-glyoxylate transaminase / serine-glyoxylate transaminase / serine-pyruvate transaminase: GL4_3378.
* Pyruvate <=> (S)-Lactate. (S)-Lactate + 2 Ferricytochrome c <=> Pyruvate + 2 Ferrocytochrome c + 2 H+ (R00196, EC 1.1.2.3). Catalysed by L-lactate dehydrogenase (cytochrome): GL4_2702.
* Acetate <=> Acetyl adenylate. ATP + Acetate <=> Diphosphate + Acetyl adenylate (R00316, EC 6.2.1.1). Catalysed by acetyl-CoA synthetase: GL4_0367.
* Acetyl adenylate <=> Acetyl-CoA. Acetyl adenylate + CoA <=> AMP + Acetyl-CoA (R00236, EC 6.2.1.1). Catalysed by acetyl-CoA synthetase: GL4_0367.
* Acetaldehyde <=> Acetate. Acetaldehyde + NADP+ + H2O <=> Acetate + NADPH + H+ (R00711, EC 1.2.1.-). Catalysed by aldehyde dehydrogenase: GL4_0813.
* alpha-D-Ribose 1,2-cyclic phosphate 5-phosphate <=> D-Ribose 1,5-bisphosphate. alpha-D-Ribose 1,2-cyclic phosphate 5-phosphate + H2O <=> D-Ribose 1,5-bisphosphate (R10205, EC 3.1.4.55). Catalysed by phosphoribosyl 1,2-cyclic phosphate phosphodiesterase: GL4_2178.
* (S)-Lactate <=> Lactoyl-CoA. Lactoyl-CoA + Propanoate <=> (S)-Lactate + Propanoyl-CoA (R01449, EC 2.8.3.1). Catalysed by propionate CoA-transferase: GL4_0188.
* Pyruvate <=> (R)-Lactate. (R)-Lactate + 2 Ferricytochrome c <=> Pyruvate + 2 Ferrocytochrome c + 2 H+ (R00197, EC 1.1.2.4). Catalysed by D-lactate dehydrogenase (cytochrome): GL4_1594.
* Acetyl phosphate <=> Acetate. Acetyl phosphate + H2O <=> Acetate + Orthophosphate (R00317, EC 3.6.1.7). Catalysed by acylphosphatase: GL4_2262.
* Pyruvate <=> Acetyl-CoA. Pyruvate + CoA + NAD+ <=> Acetyl-CoA + CO2 + NADH + H+ (R00209, EC 1.2.1.104). Catalysed by pyruvate dehydrogenase E1 component subunit alpha: GL4_2132; pyruvate dehydrogenase E1 component subunit beta: GL4_2133; dihydrolipoyl dehydrogenase: GL4_2138; pyruvate dehydrogenase E2 component (dihydrolipoyllysine-residue acetyltransferase): GL4_2135.
* Pyruvate <=> L-Cysteine. L-Cysteine + H2O <=> Hydrogen sulfide + Pyruvate + Ammonia (R00782, EC 4.4.1.13). Catalysed by cysteine-S-conjugate beta-lyase: GL4_2055.
* L-Cystine <=> Thiocysteine. L-Cystine + H2O <=> Pyruvate + Ammonia + Thiocysteine (R02408, EC 4.4.1.13). Catalysed by cysteine-S-conjugate beta-lyase: GL4_2055.
* L-Cysteate <=> 3-Sulfopyruvate. L-Cysteate + 2-Oxoglutarate <=> 3-Sulfopyruvate + L-Glutamate (R02433, EC 2.6.1.1). Catalysed by aspartate aminotransferase: GL4_2621.
* Pyruvate <=> D-Alanine. D-Alanine + 2-Oxoglutarate <=> Pyruvate + D-Glutamate (R01148, EC 2.6.1.21). Catalysed by D-alanine transaminase: GL4_1632.
* D-Alanine <=> D-Alanyl-D-alanine. ATP + 2 D-Alanine <=> ADP + Orthophosphate + D-Alanyl-D-alanine (R01150, EC 6.3.2.4). Catalysed by D-alanine-D-alanine ligase: GL4_1580.
* Pyruvate <=> D-Alanine. D-Amino acid + Pyruvate <=> 2-Oxo acid + D-Alanine (R01344, EC 2.6.1.21). Catalysed by D-alanine transaminase: GL4_1632.
